Propanoate metabolism in Acinetobacter baumannii AB900
Subsystem of AGORA2 Acinetobacter baumannii AB900, a genome-scale metabolic model of Acinetobacter baumannii AB900, version 2.01. It holds 8 reactions and 10 genes.

reaction | equation | compartment | EC | gene rule | PMID
AACOAT: Acetoacetyl Coenzyme A:Acetate Coa-Transferase | Acetoacetate + ATP + CoA → Acetoacetyl-CoA + AMP + Diphosphate | cytosol | 6.2.1.16 | (ABBFB_RS14920 or ABBFB_RS01000) or ((ABBFB_RS14920 or ABBFB_RS01000 or ABBFB_RS07345) and unknown gene) | -
ACCOAL: Acetate Coenzyme A Ligase (ADP-Forming) | ATP + CoA + Propionate → ADP + phosphate + Propanoyl-CoA | cytosol | 6.2.1.13 | unknown gene and ABBFB_RS15900 | -
MCITS: 2-Methylcitrate Synthase | H2O + Oxaloacetate + Propanoyl-CoA → 2-methylcitrate(3-) + CoA + H+ | cytosol | 2.3.3.5 | ABBFB_RS18000 | -
MCITD: 2-methylcitrate dehydratase | 2-methylcitrate(3-) → (Z)-but-2-ene-1,2,3-tricarboxylate + H2O | cytosol | 4.2.1.79 | ABBFB_RS17995 | -
MICITDr: 2-Methylisocitrate Dehydratase | (Z)-but-2-ene-1,2,3-tricarboxylate + H2O ⇌ (2S,3R)-3-hydroxybutane-1,2,3-tricarboxylate | cytosol | 4.2.1.99 | ABBFB_RS04110 | -
MCITL2: methylisocitrate lyase | (2S,3R)-3-hydroxybutane-1,2,3-tricarboxylate ⇌ Pyruvate + Succinate | cytosol | 4.1.3.30 | ABBFB_RS18005 | -
PTA2: Phosphate acetyltransferase | phosphate + Propanoyl-CoA → CoA + Propanoyl phosphate | cytosol | 2.3.1.8 | ABBFB_RS00585 | -
PPAKr: Propionate kinase | ADP + Propanoyl phosphate ⇌ ATP + Propionate | cytosol | 2.7.2.1 | ABBFB_RS00580 | -